# Aminoacyl-tRNA biosynthesis - Staphylococcus lugdunensis N920143
KEGG pathway sln00970
Organism: Staphylococcus lugdunensis N920143 (Prokaryotes > Bacteria > Bacilli > Staphylococcus)
Derived from the reference map by orthology, which does not show that the pathway is active here.
Class: Genetic Information Processing > Translation

Reactions
- L-Tyrosine => L-Tyrosyl-tRNA(Tyr). ATP + L-Tyrosine + tRNA(Tyr) <=> AMP + Diphosphate + L-Tyrosyl-tRNA(Tyr) (R02918, EC 6.1.1.1). Catalysed by tyrosyl-tRNA synthetase: tyrS (SLUG_12000).
- L-Alanine => L-Alanyl-tRNA. ATP + L-Alanine + tRNA(Ala) <=> AMP + Diphosphate + L-Alanyl-tRNA (R03038, EC 6.1.1.7). Catalysed by alanyl-tRNA synthetase: alaS (SLUG_12980).
- L-Arginine => L-Arginyl-tRNA(Arg). ATP + L-Arginine + tRNA(Arg) <=> AMP + Diphosphate + L-Arginyl-tRNA(Arg) (R03646, EC 6.1.1.19). Catalysed by arginyl-tRNA synthetase: argS (SLUG_21940).
- L-Asparagine => L-Asparaginyl-tRNA(Asn). ATP + L-Asparagine + tRNA(Asn) <=> AMP + Diphosphate + L-Asparaginyl-tRNA(Asn) (R03648, EC 6.1.1.22). Catalysed by asparaginyl-tRNA synthetase: asnS (SLUG_14490).
- L-Asparaginyl-tRNA(Asn) => L-Aspartyl-tRNA(Asn). L-Asparaginyl-tRNA(Asn) + L-Glutamate + Orthophosphate + ADP <=> L-Aspartyl-tRNA(Asn) + L-Glutamine + ATP + H2O (R04212, EC 6.3.5.6). Catalysed by aspartyl-tRNA(Asn)/glutamyl-tRNA(Gln) amidotransferase subunit A: gatA (SLUG_10660); aspartyl-tRNA(Asn)/glutamyl-tRNA(Gln) amidotransferase subunit B: gatB (SLUG_10670); aspartyl-tRNA(Asn)/glutamyl-tRNA(Gln) amidotransferase subunit C: gatC (SLUG_10650).
- L-Cysteine => L-Cysteinyl-tRNA(Cys). ATP + L-Cysteine + tRNA(Cys) <=> AMP + Diphosphate + L-Cysteinyl-tRNA(Cys) (R03650, EC 6.1.1.16). Catalysed by cysteinyl-tRNA synthetase: cysS (SLUG_22770).
- L-Glutamate => L-Glutamyl-tRNA(Gln). ATP + L-Glutamate + tRNA(Gln) <=> AMP + Diphosphate + L-Glutamyl-tRNA(Gln) (R03651, EC 6.1.1.24). Catalysed by nondiscriminating glutamyl-tRNA synthetase: gltX (SLUG_22790).
- Glutaminyl-tRNA => L-Glutamyl-tRNA(Gln). Glutaminyl-tRNA + L-Glutamate + Orthophosphate + ADP <=> L-Glutamyl-tRNA(Gln) + L-Glutamine + ATP + H2O (R03905, EC 6.3.5.7). Catalysed by aspartyl-tRNA(Asn)/glutamyl-tRNA(Gln) amidotransferase subunit A: gatA; aspartyl-tRNA(Asn)/glutamyl-tRNA(Gln) amidotransferase subunit B: gatB; aspartyl-tRNA(Asn)/glutamyl-tRNA(Gln) amidotransferase subunit C: gatC.
- Glycine => Glycyl-tRNA(Gly). ATP + Glycine + tRNA(Gly) <=> AMP + Diphosphate + Glycyl-tRNA(Gly) (R03654, EC 6.1.1.14). Catalysed by glycyl-tRNA synthetase: SLUG_13460.
- L-Histidine => L-Histidyl-tRNA(His). ATP + L-Histidine + tRNA(His) <=> AMP + Diphosphate + L-Histidyl-tRNA(His) (R03655, EC 6.1.1.21). Catalysed by histidyl-tRNA synthetase: hisS (SLUG_12870).
- L-Isoleucine => L-Isoleucyl-tRNA(Ile). ATP + L-Isoleucine + tRNA(Ile) <=> AMP + Diphosphate + L-Isoleucyl-tRNA(Ile) (R03656, EC 6.1.1.5). Catalysed by isoleucyl-tRNA synthetase: ileS (SLUG_17070).
- L-Leucine => L-Leucyl-tRNA. ATP + L-Leucine + tRNA(Leu) <=> AMP + Diphosphate + L-Leucyl-tRNA (R03657, EC 6.1.1.4). Catalysed by leucyl-tRNA synthetase: leuS (SLUG_11700).
- L-Lysine => L-Lysyl-tRNA. ATP + L-Lysine + tRNA(Lys) <=> AMP + Diphosphate + L-Lysyl-tRNA (R03658, EC 6.1.1.6). Catalysed by lysyl-tRNA synthetase, class II: lysS (SLUG_22900).
- L-Methionine => L-Methionyl-tRNA. ATP + L-Methionine + tRNA(Met) <=> AMP + Diphosphate + L-Methionyl-tRNA (R03659, EC 6.1.1.10). Catalysed by methionyl-tRNA synthetase: metG (SLUG_23180).
- L-Methionyl-tRNA + 10-Formyltetrahydrofolate <=> Tetrahydrofolate + N-Formylmethionyl-tRNA (R03940, EC 2.1.2.9). Catalysed by methionyl-tRNA formyltransferase: SLUG_16870.
- L-Phenylalanine => L-Phenylalanyl-tRNA(Phe). ATP + L-Phenylalanine + tRNA(Phe) <=> AMP + Diphosphate + L-Phenylalanyl-tRNA(Phe) (R03660, EC 6.1.1.20). Catalysed by phenylalanyl-tRNA synthetase alpha chain: pheS (SLUG_17400); phenylalanyl-tRNA synthetase beta chain: pheT (SLUG_17390).
- L-Proline => L-Prolyl-tRNA(Pro). ATP + L-Proline + tRNA(Pro) <=> AMP + Diphosphate + L-Prolyl-tRNA(Pro) (R03661, EC 6.1.1.15). Catalysed by prolyl-tRNA synthetase: proS (SLUG_16330).
- L-Serine => L-Seryl-tRNA(Ser). ATP + L-Serine + tRNA(Ser) <=> AMP + Diphosphate + L-Seryl-tRNA(Ser) (R03662, EC 6.1.1.11). Catalysed by seryl-tRNA synthetase: serS (SLUG_00080).
- L-Threonine => L-Threonyl-tRNA(Thr). ATP + L-Threonine + tRNA(Thr) <=> AMP + Diphosphate + L-Threonyl-tRNA(Thr) (R03663, EC 6.1.1.3). Catalysed by threonyl-tRNA synthetase: thrZ (SLUG_01370), thrS (SLUG_12440).
- L-Tryptophan => L-Tryptophanyl-tRNA(Trp). ATP + L-Tryptophan + tRNA(Trp) <=> AMP + Diphosphate + L-Tryptophanyl-tRNA(Trp) (R03664, EC 6.1.1.2). Catalysed by tryptophanyl-tRNA synthetase: trpS (SLUG_18660).
- L-Valine => L-Valyl-tRNA(Val). ATP + L-Valine + tRNA(Val) <=> AMP + Diphosphate + L-Valyl-tRNA(Val) (R03665, EC 6.1.1.9). Catalysed by valyl-tRNA synthetase: valS (SLUG_12620).
- L-Aspartate => L-Aspartyl-tRNA(Asp). tRNA(Asp) + L-Aspartate + ATP <=> L-Aspartyl-tRNA(Asp) + Diphosphate + AMP (R05577, EC 6.1.1.12). Catalysed by aspartyl-tRNA synthetase: aspS (SLUG_12880).
- L-Glutamate => L-Glutamyl-tRNA(Glu). tRNA(Glu) + L-Glutamate + ATP <=> L-Glutamyl-tRNA(Glu) + Diphosphate + AMP (R05578, EC 6.1.1.24). Catalysed by nondiscriminating glutamyl-tRNA synthetase: gltX.
- L-Serine => L-Seryl-tRNA(Sec). ATP + L-Serine + tRNA(Sec) <=> AMP + Diphosphate + L-Seryl-tRNA(Sec) (R08218, EC 6.1.1.11). Catalysed by seryl-tRNA synthetase: serS.

Other genes on the map
- tRNA-Ala-1: tRNA-Ala [K14218]
- tRNA-Ala-2: tRNA-Ala [K14218]
- tRNA-Arg-1: tRNA-Arg [K14219]
- tRNA-Arg-2: tRNA-Arg [K14219]
- tRNA-Arg-3: tRNA-Arg [K14219]
- tRNA-Arg-4: tRNA-Arg [K14219]
- tRNA-Asn-1: tRNA-Asn [K14220]
- tRNA-Asn-2: tRNA-Asn [K14220]
- tRNA-Asn-3: tRNA-Asn [K14220]
- tRNA-Asp-1: tRNA-Asp [K14221]
- tRNA-Asp-2: tRNA-Asp [K14221]
- tRNA-Asp-3: tRNA-Asp [K14221]
- tRNA-Asp-4: tRNA-Asp [K14221]
- tRNA-Cys: tRNA-Cys [K14222]
- tRNA-Gln-1: tRNA-Gln [K14223]
- tRNA-Gln-2: tRNA-Gln [K14223]
- tRNA-Glu-1: tRNA-Glu [K14224]
- tRNA-Glu-2: tRNA-Glu [K14224]
- tRNA-Glu-3: tRNA-Glu [K14224]
- tRNA-Gly-1: tRNA-Gly [K14225]
- tRNA-Gly-2: tRNA-Gly [K14225]
- tRNA-Gly-3: tRNA-Gly [K14225]
- tRNA-Gly-4: tRNA-Gly [K14225]
- tRNA-His-1: tRNA-His [K14226]
- tRNA-His-2: tRNA-His [K14226]
- tRNA-Leu-1: tRNA-Leu [K14228]
- tRNA-Leu-2: tRNA-Leu [K14228]
- tRNA-Leu-3: tRNA-Leu [K14228]
- tRNA-Leu-4: tRNA-Leu [K14228]
- tRNA-Leu-5: tRNA-Leu [K14228]
- tRNA-Lys-1: tRNA-Lys [K14229]
- tRNA-Lys-2: tRNA-Lys [K14229]
- tRNA-Lys-3: tRNA-Lys [K14229]
- tRNA-Met-1: tRNA-Met [K14230]
- tRNA-Met-2: tRNA-Met [K14230]
- tRNA-Met-3: tRNA-Met [K14230]
- tRNA-Met-4: tRNA-Met [K14230]
- tRNA-Phe-1: tRNA-Phe [K14231]
- tRNA-Phe-2: tRNA-Phe [K14231]
- tRNA-Pro-1: tRNA-Pro [K14232]
- tRNA-Pro-2: tRNA-Pro [K14232]
- tRNA-Ser-1: tRNA-Ser [K14233]
- tRNA-Ser-2: tRNA-Ser [K14233]
- tRNA-Ser-3: tRNA-Ser [K14233]
- tRNA-Ser-4: tRNA-Ser [K14233]
- tRNA-Ser-5: tRNA-Ser [K14233]
- tRNA-Thr-1: tRNA-Thr [K14234]
- tRNA-Thr-2: tRNA-Thr [K14234]
- tRNA-Thr-3: tRNA-Thr [K14234]
- tRNA-Trp: tRNA-Trp [K14235]
- tRNA-Tyr-1: tRNA-Tyr [K14236]
- tRNA-Tyr-2: tRNA-Tyr [K14236]
- tRNA-Val-1: tRNA-Val [K14237]
- tRNA-Val-2: tRNA-Val [K14237]
- tRNA-Val-3: tRNA-Val [K14237]
